Riboflavin metabolism in Aphanizomenon flos aquae NIES 81
Subsystem of EMBL GEMs Aphanizomenon flos aquae NIES 81, a genome-scale metabolic model of Aphanizomenon flos aquae NIES 81. It holds 3 reactions and 3 genes.
The model file names no subsystems; reactions are grouped by the subsystem or pathway that their identifiers have in BiGG, VMH, KEGG or MetaCyc, so a group may be only a fragment of its pathway.

reaction | equation | compartment | EC | gene rule | PMID
ACP1_FMN: ACP1 FMN | FMN + H2O => Phosphate + Riboflavin | cytosol | 3.1.3.2 | WP_027400770.1 | -
GTPCII: GTP cyclohydrolase II | GTP + 3 H2O => Formate + 2 H+ + Diphosphate + 2 5 Diamino 6 hydroxy 4 5 phosphoribosylamino pyrimidine | cytosol | - | WP_027400750.1 | -
DHPPDA: Diaminohydroxyphosphoribosylaminopyrimidine deaminase | H+ + H2O + 2 5 Diamino 6 hydroxy 4 5 phosphoribosylamino pyrimidine => 5-Amino-6-(5'-phosphoribosylamino)uracil + Ammonium | cytosol | - | WP_027403566.1 | -